# Sulfur relay system - Flavobacterium psychrophilum V3-5
KEGG pathway fpv04122
Organism: Flavobacterium psychrophilum V3-5 (Prokaryotes > Bacteria > Bacteroidota > Flavobacterium)
The steps and any description are KEGG's general ones. This genome's genes are matched to them by orthology.
Class: Genetic Information Processing > Folding, sorting and degradation

Ubiquitin and ubiquitin-like proteins (Ubls) are signalling messengers that control many cellular functions, such as cell proliferation, apoptosis, and DNA repair. It is suggested that Ub-protein modification evolved from prokaryotic sulfurtransfer systems. Molybdenum cofactor (Moco) and thiamin are sulfur-containing cofactors whose biosynthesis includes a key sulfur transfer step that uses unique sulfur carrier proteins, MoaD and ThiS. Ubiquitin, MoaD, and ThiS are all structurally related proteins whose C-termini are activated through adenylation by homologous E1-like enzymes. s2T biosynthesis may share similar chemistry with Moco and thiamin synthesis. In Saccharomyces cerevisiae, Urm1 and Uba4 function as part of a ubl protein conjugation system, though they have sequence homology to bacterial sulfur-transfer enzymes and the ability to function in sulfur transfer.

Interactions and regulation (reference wiring, genes placed by orthology)
  IA03_03545 [iscS] activates IA03_02140 [moeB].

Genes
  IA03_03545: cysteine desulfurase [K04487; EC 2.8.1.7]
  IA03_08615: thiouridylase [K00566; EC 2.8.1.13]
  IA03_02140: thiamine biosynthesis protein ThiF [K21029; EC 2.7.7.80]
  IA03_02105: thiamine biosynthesis protein ThiS [K03154]

Compounds on the reference map, across all species
S-Adenosyl-L-methionine; L-Alanine; GTP; L-Cysteine; Thiamine; tRNA uridine; O-Acetyl-L-serine; Molybdopterin; tRNA containing 2-thiouridine; Molybdoenzyme molybdenum cofactor; Precursor Z

Related pathways
  Cysteine and methionine metabolism; Thiamine metabolism; Folate biosynthesis
